One subsystem of 1122992.3 (emmamglass/bacterialvaginosis_interactions), a genome-scale metabolic model of Hoylesella timonensis 4401737 = DSM 22865 = JCM 15640: 3 reactions and 1 gene.
The model file names no subsystems; reactions are grouped by the subsystem or pathway that their identifiers have in BiGG, VMH, KEGG or MetaCyc, so a group may be only a fragment of its pathway.
Identifiers like aro:B0909_15135 are KEGG genes, often of other species, which seem to stand in for this genome's matching genes.

1. rxn07804, EC 1.-.-.-
   Trinitrotoluene + 2 NADPH + 2 H+ <=> 4-Hydroxylamino-2,6-dinitrotoluene + H2O + 2 NADP  (cytosol)
   Genes: aro:B0909_15135

2. rxn07807, EC 1.-.-.-
   2 NADH + 2 H+ + Trinitrotoluene <=> H2O + 2 NAD + 4-Hydroxylamino-2,6-dinitrotoluene  (cytosol)
   Genes: aro:B0909_15135

3. rxn07832, EC 1.-.-.-
   2 NADH + 2 H+ + Trinitrotoluene <=> 2-Hydroxylamino-4,6-dinitrotoluene + H2O + 2 NAD  (cytosol)
   Genes: aro:B0909_15135

Subsystem: Nitrotoluene degradation